AGORA2 Streptococcus mutans 11A1: Valine, leucine, and isoleucine metabolism
Organism: Streptococcus mutans 11A1
27 reactions and 20 genes.

1. acyl-CoA dehydrogenase (Isobutiryl-CoA), EC 1.3.8.1
   2 isobutyryl-CoA(4-) + O2 => 2 2-Methylprop-2-enoyl-CoA + 2 H2O  (cytosol)
   Genes: SMU3_RS07830
   MetaNetX MNXR428

2. dihydroxy-acid dehydratase (2,3-dihydroxy-3-methylbutanoate), EC 4.2.1.9
   (R)-2,3-Dihydroxy-3-methylbutanoate => 3-methyl-2-oxobutanoate + H2O  (cytosol)
   Genes: 857155.3.710.peg
   MetaNetX MNXR68691

3. 3-methyl-2-oxobutanoate synthase, EC 2.3.3.13, 4.1.3.12
   3-Carboxy-3-hydroxy-4-methylpentanoate + CoA + H+ <=> 3-methyl-2-oxobutanoate + Acetyl-CoA + H2O  (cytosol)
   Genes: 857155.3.1718.peg
   MetaNetX MNXR3135

4. Valine Transaminase, EC 2.6.1.42, 2.6.1.6
   2-Oxoglutarate + L-valine <=> 3-methyl-2-oxobutanoate + L-glutamate  (cytosol)
   Genes: 857155.3.1788_18.peg
   KEGG R01214; MetaNetX MNXR96230

5. Isoleucine Transaminase, EC 2.6.1.42
   2-Oxoglutarate + L-isoleucine <=> 3-methyl-2-oxopentanoate + L-glutamate  (cytosol)
   Genes: 857155.3.1788_18.peg
   Rhea 24804; KEGG R02199; MetaNetX MNXR96228

6. 2-oxoisovalerate dehydrogenase (acylating; 3-methyl-2-oxopentanoate), EC 1.2.1.25
   3-methyl-2-oxopentanoate + CoA + NAD+ => 2-methylbutanoyl-CoA(4-) + CO2 + NADH  (cytosol)
   MetaNetX MNXR79602

7. (S)-2-methylbutanoyl-CoA:oxygen 2,3-oxidoreductase, EC 1.3.8.1
   2 2-methylbutanoyl-CoA(4-) + O2 => 2 2-methylcrotonoyl-CoA(4-) + 2 H2O  (cytosol)
   Genes: SMU3_RS07830
   MetaNetX MNXR79601

8. Leucine Transaminase, EC 2.6.1.42, 2.6.1.6, 2.6.1.67
   2-Oxoglutarate + L-leucine <=> 4-methyl-2-oxopentanoate + L-glutamate  (cytosol)
   Genes: 857155.3.1788_18.peg
   Rhea 18324; KEGG R01090; MetaNetX MNXR96229

9. 2-oxoisovalerate dehydrogenase (acylating; 4-methyl-2-oxopentaoate), EC 1.2.1.25
   4-methyl-2-oxopentanoate + CoA + NAD+ <=> CO2 + Isovaleryl-CoA + NADH  (cytosol)
   MetaNetX MNXR3955

10. (2R,3S)-3-methylmalate:NAD+ oxidoreductase
   D-erythro-3-Methylmalate + NAD+ => 2-Oxobutanoate + CO2 + NADH  (cytosol)
   Genes: 857155.3.1717.peg

11. (S)-2-Aceto-2-hydroxybutanoate pyruvate-lyase (carboxylating), EC 2.2.1.6
   2-Oxobutanoate + Hydroxy ethyl Thiamin diphosphate <=> (S)-2-Aceto-2-hydroxybutanoate + Thiamine diphosphate  (cytosol)
   Genes: 857155.3.1745_6.peg or 857155.3.1746_7.peg
   MetaNetX MNXR79679

12. (S)-2-Aceto-2-hydroxybutanoate isomerase, EC 1.1.1.86, 5.4.99.3
   (S)-2-Aceto-2-hydroxybutanoate <=> (R)-3-Hydroxy-3-methyl-2-oxopentanoate  (cytosol)
   Genes: (SMU3_RS00810 or ilvC) or (SMU3_RS00810 or ilvC)
   MetaNetX MNXR76597

13. (R)-2,3-Dihydroxy-3-methylpentanoate:NADP+ oxidoreductase, EC 1.1.1.86
   (R)-2,3-Dihydroxy-3-methylpentanoate + NADP+ <=> (R)-3-Hydroxy-3-methyl-2-oxopentanoate + H+ + NADPH  (cytosol)
   Genes: (ilvC or SMU3_RS00810) or (SMU3_RS00810 or ilvC)
   MetaNetX MNXR83171

14. ketol-acid reductoisomerase (2-Acetolactate), EC 1.1.1.86
   (S)-2-Aceto-2-hydroxybutanoate + H+ + NADPH <=> (R)-2,3-Dihydroxy-3-methylpentanoate + NADP+  (cytosol)
   Genes: 857155.3.1747.peg

15. Dihydroxy-acid dehydratase (2,3-dihydroxy-3-methylpentanoate), EC 4.2.1.9
   (R)-2,3-Dihydroxy-3-methylpentanoate => 3-methyl-2-oxopentanoate + H2O  (cytosol)
   Genes: 857155.3.710.peg
   MetaNetX MNXR79704

16. pyruvatethiamin diphosphate acetaldehydetransferase, EC 2.2.1.6
   H+ + Pyruvate + Thiamine diphosphate => CO2 + Hydroxy ethyl Thiamin diphosphate  (cytosol)
   Genes: ((ilvN or SMU3_RS00815) and SMU3_RS00820) or SMU3_RS09135 or (SMU3_RS09265 and SMU3_RS09260) or WP_002267740.1
   MetaNetX MNXR73600

17. 2-Acetolactate pyruvate-lyase (carboxylating), EC 2.2.1.6
   (S)-2-Acetolactate + Thiamine diphosphate <=> Hydroxy ethyl Thiamin diphosphate + Pyruvate  (cytosol)
   Genes: 857155.3.1745_6.peg or 857155.3.1746_7.peg
   MetaNetX MNXR70454

18. acetolactate synthase, EC 2.2.1.6
   H+ + 2 Pyruvate => (S)-2-Acetolactate + CO2  (cytosol)
   Genes: WP_002267740.1
   MetaNetX MNXR68259

19. (S)-2-Acetolactate isomerase, EC 5.4.99.3, 1.1.1.86
   (S)-2-Acetolactate <=> 2-Oxo-3-hydroxyisovalerate  (cytosol)
   Genes: 857155.3.1747.peg
   MetaNetX MNXR74397

20. ketol-acid reductoisomerase (2,3-dihydroxy-3-methylbutanoate), EC 1.1.1.86
   (R)-2,3-Dihydroxy-3-methylbutanoate + NADP+ <=> 2-Oxo-3-hydroxyisovalerate + H+ + NADPH  (cytosol)
   Genes: 857155.3.1747.peg
   MetaNetX MNXR74267

21. ketol-acid reductoisomerase (2,3-dihydroxy-3-methylbutanoate), EC 1.1.1.86
   (R)-2,3-Dihydroxy-3-methylbutanoate + NADP+ <=> (S)-2-Acetolactate + H+ + NADPH  (cytosol)
   Genes: 857155.3.1747.peg
   MetaNetX MNXR69294

22. Lipoamide synthase, EC 1.2.4.1
   S-Acetyldihydrolipoamide + Thiamine diphosphate => Hydroxy ethyl Thiamin diphosphate + lipoamide  (cytosol)
   Genes: SMU3_RS09265 and SMU3_RS09260
   MetaNetX MNXR79609

23. 3-isopropylmalate dehydrogenase (EC 1.1.1.85)
   3-Carboxy-2-hydroxy-4-methylpentanoate + NAD+ <=> 3-Carboxy-4-methyl-2-oxopentanoate + H+ + NADH  (cytosol)
   Genes: 857155.3.1717.peg
   MetaNetX MNXR3132

24. 2-Oxo-4-methyl-3-carboxypentanoate decarboxylation, EC 1.1.1.85
   3-Carboxy-4-methyl-2-oxopentanoate + H+ => 4-methyl-2-oxopentanoate + CO2  (cytosol)
   MetaNetX MNXR3962

25. 3-isopropylmalate dehydratase, EC 4.2.1.33
   3-Carboxy-2-hydroxy-4-methylpentanoate <=> 2-Isopropylmaleate + H2O  (cytosol)
   Genes: 857155.3.1715_16.peg or 857155.3.1716_15.peg
   MetaNetX MNXR3134

26. 2-isopropylmalate hydratase, EC 4.2.1.33
   2-Isopropylmaleate + H2O <=> 3-Carboxy-3-hydroxy-4-methylpentanoate  (cytosol)
   Genes: 857155.3.1715_16.peg or 857155.3.1716_15.peg
   MetaNetX MNXR3133

27. (2R,3S)-2-methylmalyl-CoA hydro-lyase (2-methylfumaryl-CoA-forming)
   L-erythro-3-Methylmalyl-CoA <=> H2O + H+ + Mesaconyl-CoA  (cytosol)
   Genes: WP_002274242.1